AGORA2 Escherichia coli KTE117: Aminosugar metabolism
Organism: Escherichia coli KTE117
17 reactions and 30 genes.

reaction | equation | compartment | EC | gene rule | PMID
N-Acetylneuraminate lyase | N-acetylneuraminate -> N-acetyl-D-mannosamine + Pyruvate | cytosol | 4.1.3.3 | (WP_000224714.1 or WIG_RS05930) or (WIG_RS05930 or WP_000224714.1) | -
N-Acetyl-D-Mannosamine Kinase | N-acetyl-D-mannosamine + ATP -> N-acetyl-D-mannosamine 6-phosphate(2-) + ADP + H+ | cytosol | 2.7.1.60 | WIG_RS05945 or WP_001613922.1 | -
N-acetylmannosamine 6-phosphate epimerase | N-acetyl-D-mannosamine 6-phosphate(2-) <-> N-acetyl-D-glucosamine 6-phosphate(2-) | cytosol | 5.1.3.9 | WP_001313328.1 or WIG_RS05940 | -
Phosphoacetylglucosamine Mutase | N-acetyl-D-glucosamine 6-phosphate(2-) <-> N-Acetyl-D-glucosamine 1-phosphate | cytosol | 5.4.2.3 | WP_001613961.1 or WIG_RS21930 or WP_000816471.1 | -
UDP-N-Acetylglucosamine Diphosphorylase | N-Acetyl-D-glucosamine 1-phosphate + H+ + UTP -> Diphosphate + UDP-N-acetyl-alpha-D-glucosamine(2-) | cytosol | 2.7.7.23 | 1169378.3.3879_5_4.peg | -
UDP-N-acetylglucosamine 2-epimerase | UDP-N-acetyl-alpha-D-glucosamine(2-) <-> UDP-N-acetyl-D-mannosamine | cytosol | 5.1.3.14 | WP_000866670.1 or WIG_RS03260 | -
UDP-N-acetyl-D-mannosamine oxidoreductase | H2O + 2 NAD+ + UDP-N-acetyl-D-mannosamine -> 3 H+ + 2 NADH + UDP-N-acetyl-D-mannosaminouronate | cytosol | 1.1.1.336 | WIG_RS03255 or WP_000006621.1 | -
UDP-N-acetyl-D-glucosamine 2-epimerase (Hydrolysis) | H2O + UDP-N-acetyl-alpha-D-glucosamine(2-) <-> N-acetyl-D-mannosamine + H+ + UDP | cytosol | 3.2.1.183, 5.1.3.14, 5.1.3.7 | WP_000866670.1 or WIG_RS03260 | -
UDP-N-Acetylglucosamine 4-Epimerase | UDP-N-acetyl-alpha-D-glucosamine(2-) <-> UDP-N-acetyl-D-galactosamine(2-) | cytosol | 5.1.3.7 | WIG_RS18145 or (WIG_RS18145 or WP_001265443.1) | -
UDP-N-acetylglucosamine acyltransferase | (R)-3-Hydroxytetradecanoyl-[acyl-carrier protein] + UDP-N-acetyl-alpha-D-glucosamine(2-) <-> acyl carrier protein + UDP-3-O-(3-hydroxytetradecanoyl)-N-acetylglucosamine | cytosol | 2.3.1.129 | WIG_RS20960 or WP_000565966.1 | -
UDP-N-acetylglucosamine 1-carboxyvinyltransferase (EC 2.5.1.7) | Phosphoenolpyruvate + UDP-N-acetyl-alpha-D-glucosamine(2-) <-> phosphate + UDP-N-acetyl-3-O-(1-carboxyvinyl)-D-glucosamine | cytosol | 2.5.1.7 | WP_000357259.1 or WIG_RS06085 | -
N-Acetylglucosamine-6-Phosphate Deacetylase | N-acetyl-D-glucosamine 6-phosphate(2-) + H2O -> Acetate + D-Glucosamine 6-phosphate | cytosol | 3.5.1.25 | WP_001613896.1 or WIG_RS18565 or WP_000271153.1 | -
Glucosamine-6-Phosphate Deaminase | D-Glucosamine 6-phosphate + H2O -> D-Fructose 6-phosphate + Ammonium | cytosol | 3.5.99.6 | WP_001613899.1 or WIG_RS18560 or WP_001237072.1 | -
Glutamine-Fructose-6-Phosphate Transaminase | D-Fructose 6-phosphate + L-glutamine -> D-Glucosamine 6-phosphate + L-glutamate | cytosol | 2.6.1.16 | 1169378.3.3878.peg | -
Hexosaminidase | N,N-diacetylchitobiose + H2O <-> 2 N-acetyl-D-glucosamine | cytosol | 3.2.1.52 | WP_001612819.1 | -
UDPglucosamine 4-epimerase | UDP-glucosamine <-> UDP-galactosamine | cytosol | - | WIG_RS18145 or WP_001265443.1 | -
Hexokinase (D-Glucosamine:ATP) | ATP + D-Glucosamine -> ADP + D-Glucosamine 6-phosphate + H+ | cytosol | 2.7.1.1, 2.7.1.8 | WP_001208138.1 or WIG_RS10970 | -

Genes: WP_001613961.1, WIG_RS21930, WP_000816471.1, WP_000224714.1, WIG_RS05930, WP_001613896.1, WIG_RS18565, WP_000271153.1, WP_001612819.1, WP_001313328.1, WIG_RS05940, WIG_RS05945, WP_001613922.1, WIG_RS18145, WP_001265443.1, WP_001613899.1, WIG_RS18560, WP_001237072.1, 1169378.3.3878.peg, WP_001208138.1, WIG_RS10970, WIG_RS03255, WP_000006621.1, WP_000866670.1, WIG_RS03260, WIG_RS20960, WP_000565966.1, WP_000357259.1, WIG_RS06085, 1169378.3.3879_5_4.peg